Pathway: Carbon metabolism - Paludibaculum fermentans
KEGG pathway pfer01200
Organism: Paludibaculum fermentans (Prokaryotes > Bacteria > Acidobacteriota > Paludibaculum)
Projected from a reference pathway through KEGG orthologs, so not all of it need apply to this organism.
Class: Pathway map

Carbon metabolism is the most basic aspect of life. This map presents an overall view of central carbon metabolism, where the number of carbons is shown for each compound denoted by a circle, excluding a cofactor (CoA, CoM, THF, or THMPT) that is replaced by an asterisk. The map contains carbon utilization pathways of glycolysis (map00010), pentose phosphate pathway (map00030), and citrate cycle (map00020), and six known carbon fixation pathways (map00710 and map00720) as well as some pathways of methane metabolism (map00680). The six carbon fixation pathways are: (1) reductive pentose phosphate cycle (Calvin cycle) in plants and cyanobacteria that perform oxygenic photosynthesis, (2) reductive citrate cycle in photosynthetic green sulfur bacteria and some chemolithoautotrophs, (3) 3-hydroxypropionate bi-cycle in photosynthetic green nonsulfur bacteria, two variants of 4-hydroxybutyrate pathways in Crenarchaeota called (4) hydroxypropionate-hydroxybutyrate cycle and (5) dicarboxylate-hydroxybutyrate cycle, and (6) reductive acetyl-CoA pathway in methanogenic bacteria.

## Pentose phosphate pathway (Pentose phosphate cycle) (module M00004, complete in this genome)
1) beta-D-Glucose 6-phosphate => D-Glucono-1,5-lactone 6-phosphate. beta-D-Glucose 6-phosphate + NADP+ <=> D-Glucono-1,5-lactone 6-phosphate + NADPH + H+ (R02736, EC 1.1.1.363, 1.1.1.49). Catalysed by glucose-6-phosphate 1-dehydrogenase: zwf (IRI77_03010). Alternatively: beta-D-Glucose 6-phosphate + NAD+ <=> D-Glucono-1,5-lactone 6-phosphate + NADH + H+ (R10907, EC 1.1.1.363). Catalysed by glucose-6-phosphate 1-dehydrogenase: zwf.
2) D-Glucono-1,5-lactone 6-phosphate => 6-Phospho-D-gluconate. D-Glucono-1,5-lactone 6-phosphate + H2O <=> 6-Phospho-D-gluconate (R02035, EC 3.1.1.31). Catalysed by 6-phosphogluconolactonase: pgl (IRI77_03020); 6-phosphogluconolactonase: IRI77_30100, IRI77_34525.
3) 6-Phospho-D-gluconate => D-Ribulose 5-phosphate. 6-Phospho-D-gluconate + NADP+ <=> D-Ribulose 5-phosphate + CO2 + NADPH + H+ (R01528, EC 1.1.1.44). Catalysed by 6-phosphogluconate dehydrogenase: gndA (IRI77_03060), gnd (IRI77_08985), gndA (IRI77_10510). Alternatively: 6-Phospho-D-gluconate + NAD+ <=> D-Ribulose 5-phosphate + CO2 + NADH + H+ (R10221, EC 1.1.1.343). Catalysed by 6-phosphogluconate dehydrogenase: gndA, gnd.
4) D-Ribulose 5-phosphate <=> D-Xylulose 5-phosphate (R01529, EC 5.1.3.1). Catalysed by ribulose-phosphate 3-epimerase: rpe (IRI77_17410), IRI77_23215.
5) From the product of step 3: D-Ribulose 5-phosphate <=> D-Ribose 5-phosphate. D-Ribose 5-phosphate <=> D-Ribulose 5-phosphate (R01056, EC 5.3.1.6). Catalysed by ribose 5-phosphate isomerase A: rpiA (IRI77_20065); ribose 5-phosphate isomerase B: rpiB (IRI77_12355), rpiB (IRI77_18570), rpiB (IRI77_28925).
6) D-Ribose 5-phosphate + D-Xylulose 5-phosphate <=> Sedoheptulose 7-phosphate + D-Glyceraldehyde 3-phosphate. Sedoheptulose 7-phosphate + D-Glyceraldehyde 3-phosphate <=> D-Ribose 5-phosphate + D-Xylulose 5-phosphate (R01641, EC 2.2.1.1). Catalysed by transketolase: IRI77_01125, IRI77_01130, IRI77_07465, IRI77_07470, tkt (IRI77_08830), IRI77_32320.
7) Sedoheptulose 7-phosphate + D-Glyceraldehyde 3-phosphate <=> D-Erythrose 4-phosphate + D-Fructose 6-phosphate (R08575, EC 2.2.1.2). Catalysed by transaldolase: fsa (IRI77_23485).
8) D-Erythrose 4-phosphate + D-Xylulose 5-phosphate <=> D-Fructose 6-phosphate + D-Glyceraldehyde 3-phosphate. D-Fructose 6-phosphate + D-Glyceraldehyde 3-phosphate <=> D-Erythrose 4-phosphate + D-Xylulose 5-phosphate (R01067, EC 2.2.1.1). Catalysed by transketolase: IRI77_01125, IRI77_01130, IRI77_07465, IRI77_07470, tkt, IRI77_32320.
9) D-Fructose 6-phosphate <=> alpha-D-Glucose 6-phosphate. alpha-D-Glucose 6-phosphate <=> D-Fructose 6-phosphate (R13199, EC 5.3.1.9). Catalysed by glucose-6-phosphate isomerase: IRI77_00705.
10) alpha-D-Glucose 6-phosphate <=> beta-D-Glucose 6-phosphate (R02739, EC 5.3.1.9). Catalysed by glucose-6-phosphate isomerase: IRI77_00705.

## Glycolysis (Embden-Meyerhof pathway), glucose => pyruvate (module M00001, complete in this genome)
1) alpha-D-Glucose => alpha-D-Glucose 6-phosphate. ATP + alpha-D-Glucose <=> ADP + alpha-D-Glucose 6-phosphate (R01786, EC 2.7.1.2). Catalysed by glucokinase: IRI77_08565, IRI77_10150, IRI77_15740, IRI77_34910.
2) alpha-D-Glucose 6-phosphate <=> D-Fructose 6-phosphate. Reaction R13199 (IRI77_00705), as in step 9 of module M00004.
3) D-Fructose 6-phosphate => D-Fructose 1,6-bisphosphate. ATP + D-Fructose 6-phosphate <=> ADP + D-Fructose 1,6-bisphosphate (R00756, EC 2.7.1.11). Catalysed by 6-phosphofructokinase 1: IRI77_29340; 6-phosphofructokinase 2: IRI77_24825; ATP-dependent phosphofructokinase / diphosphate-dependent phosphofructokinase: IRI77_07585.
4) D-Fructose 1,6-bisphosphate <=> Glycerone phosphate + D-Glyceraldehyde 3-phosphate (R01068, EC 4.1.2.13). Catalysed by fructose-bisphosphate aldolase, class II: IRI77_32635; fructose-bisphosphate aldolase, class I: IRI77_23105.
5) Glycerone phosphate <=> D-Glyceraldehyde 3-phosphate. D-Glyceraldehyde 3-phosphate <=> Glycerone phosphate (R01015, EC 5.3.1.1). Catalysed by triosephosphate isomerase (TIM): IRI77_37275.
6) D-Glyceraldehyde 3-phosphate <=> 3-Phospho-D-glyceroyl phosphate. D-Glyceraldehyde 3-phosphate + Orthophosphate + NAD+ <=> 3-Phospho-D-glyceroyl phosphate + NADH + H+ (R01061, EC 1.2.1.12). Catalysed by glyceraldehyde 3-phosphate dehydrogenase (phosphorylating): gap (IRI77_33110).
7) 3-Phospho-D-glyceroyl phosphate <=> 3-Phospho-D-glycerate. ATP + 3-Phospho-D-glycerate <=> ADP + 3-Phospho-D-glyceroyl phosphate (R01512, EC 2.7.2.3). Catalysed by phosphoglycerate kinase: IRI77_14670.
8) 3-Phospho-D-glycerate <=> 2-Phospho-D-glycerate. 2-Phospho-D-glycerate <=> 3-Phospho-D-glycerate (R01518, EC 5.4.2.11). Catalysed by 2,3-bisphosphoglycerate-dependent phosphoglycerate mutase: gpmA (IRI77_06525).
9) 2-Phospho-D-glycerate <=> Phosphoenolpyruvate. 2-Phospho-D-glycerate <=> Phosphoenolpyruvate + H2O (R00658, EC 4.2.1.11). Catalysed by enolase 1/2/3: eno (IRI77_06520), eno (IRI77_19515).
10) Phosphoenolpyruvate => Pyruvate. ATP + Pyruvate <=> ADP + Phosphoenolpyruvate (R00200, EC 2.7.1.40). Catalysed by pyruvate kinase: pyk (IRI77_22075).

## Citrate cycle (TCA cycle, Krebs cycle) (module M00009, complete in this genome)
1) Acetyl-CoA + Oxaloacetate <=> Citrate. Citrate + CoA <=> Acetyl-CoA + H2O + Oxaloacetate (R00351, EC 2.3.3.1). Catalysed by citrate synthase: IRI77_03550, IRI77_21865.
2) Citrate => Isocitrate. Citrate <=> cis-Aconitate + H2O (R01325, EC 4.2.1.3). Catalysed by aconitate hydratase: acnA (IRI77_01075). Then: Isocitrate <=> cis-Aconitate + H2O (R01900, EC 4.2.1.3). Catalysed by aconitate hydratase: acnA. Alternatively: Citrate <=> Isocitrate (R01324, EC 4.2.1.3). Catalysed by aconitate hydratase: acnA.
3) Isocitrate => 2-Oxoglutarate. Isocitrate + NADP+ <=> Oxalosuccinate + NADPH + H+ (R01899, EC 1.1.1.42). Catalysed by isocitrate dehydrogenase: IRI77_02965, IRI77_17955. Then: Oxalosuccinate <=> 2-Oxoglutarate + CO2 (R00268, EC 1.1.1.42). Catalysed by isocitrate dehydrogenase: IRI77_02965, IRI77_17955. Alternatively: Isocitrate + NADP+ <=> 2-Oxoglutarate + CO2 + NADPH + H+ (R00267, EC 1.1.1.42). Catalysed by isocitrate dehydrogenase: IRI77_02965, IRI77_17955. Alternatively: Isocitrate + NAD+ <=> 2-Oxoglutarate + CO2 + NADH + H+ (R00709, EC 1.1.1.41). Catalysed by isocitrate dehydrogenase (NAD+): IRI77_12260.
4) 2-Oxoglutarate + Enzyme N6-(lipoyl)lysine => [Dihydrolipoyllysine-residue succinyltransferase] S-succinyldihydrolipoyllysine. 2-Oxoglutarate + Thiamin diphosphate <=> 3-Carboxy-1-hydroxypropyl-ThPP + CO2 (R00621, EC 1.2.4.2). Catalysed by multifunctional 2-oxoglutarate metabolism enzyme: IRI77_23650. Then: 3-Carboxy-1-hydroxypropyl-ThPP + Enzyme N6-(lipoyl)lysine <=> [Dihydrolipoyllysine-residue succinyltransferase] S-succinyldihydrolipoyllysine + Thiamin diphosphate (R03316, EC 1.2.4.2). Catalysed by multifunctional 2-oxoglutarate metabolism enzyme: IRI77_23650. Alternatively: 2-Oxoglutarate + Enzyme N6-(lipoyl)lysine <=> [Dihydrolipoyllysine-residue succinyltransferase] S-succinyldihydrolipoyllysine + CO2 (R01700, EC 1.2.4.2). Catalysed by multifunctional 2-oxoglutarate metabolism enzyme: IRI77_23650.
5) [Dihydrolipoyllysine-residue succinyltransferase] S-succinyldihydrolipoyllysine => Succinyl-CoA + Enzyme N6-(dihydrolipoyl)lysine. Succinyl-CoA + Enzyme N6-(dihydrolipoyl)lysine <=> CoA + [Dihydrolipoyllysine-residue succinyltransferase] S-succinyldihydrolipoyllysine (R02570, EC 2.3.1.61). Catalysed by multifunctional 2-oxoglutarate metabolism enzyme: IRI77_23650.
6) Enzyme N6-(dihydrolipoyl)lysine => Enzyme N6-(lipoyl)lysine. Enzyme N6-(dihydrolipoyl)lysine + NAD+ <=> Enzyme N6-(lipoyl)lysine + NADH + H+ (R07618, EC 1.8.1.4). Catalysed by dihydrolipoyl dehydrogenase: lpdA (IRI77_20940).
Alternative to steps 4-5: 2-Oxoglutarate <=> Succinyl-CoA. 2 Reduced ferredoxin + Succinyl-CoA + CO2 + 2 H+ <=> 2 Oxidized ferredoxin + 2-Oxoglutarate + CoA (R01197, EC 1.2.7.11, 1.2.7.3). Catalysed by 2-oxoglutarate/2-oxoacid ferredoxin oxidoreductase subunit alpha: IRI77_27300, IRI77_32135; 2-oxoglutarate/2-oxoacid ferredoxin oxidoreductase subunit beta: IRI77_27295, IRI77_32130; 2-oxoglutarate ferredoxin oxidoreductase subunit delta: IRI77_32140, IRI77_33010; 2-oxoglutarate ferredoxin oxidoreductase subunit gamma: IRI77_32125.
7) Succinyl-CoA <=> Succinate. ATP + Succinate + CoA <=> ADP + Orthophosphate + Succinyl-CoA (R00405, EC 6.2.1.5). Catalysed by succinyl-CoA synthetase alpha subunit: sucD (IRI77_02990); succinyl-CoA synthetase beta subunit: sucC (IRI77_02995).
8) Succinate <=> Fumarate. Quinone + Succinate <=> Hydroquinone + Fumarate (R02164, EC 1.3.5.1). Catalysed by succinate dehydrogenase flavoprotein subunit: IRI77_21020; succinate dehydrogenase iron-sulfur subunit: IRI77_21015; succinate dehydrogenase cytochrome b subunit: IRI77_21025.
9) Fumarate <=> (S)-Malate. (S)-Malate <=> Fumarate + H2O (R01082, EC 4.2.1.2). Catalysed by fumarate hydratase, class I: IRI77_35130; fumarate hydratase, class II: IRI77_00625.
10) (S)-Malate <=> Oxaloacetate. (S)-Malate + NAD+ <=> Oxaloacetate + NADH + H+ (R00342, EC 1.1.1.37). Catalysed by malate dehydrogenase: mdh (IRI77_19525).

## Glycine cleavage system (module M00621, complete in this genome)
1) Glycine + Lipoylprotein <=> [Protein]-S8-aminomethyldihydrolipoyllysine + CO2 (R03425, EC 1.4.4.2). Catalysed by glycine cleavage system P protein (glycine dehydrogenase) subunit 1: gcvPA (IRI77_20615); glycine cleavage system P protein (glycine dehydrogenase) subunit 2: gcvPB (IRI77_20610).
2) [Protein]-S8-aminomethyldihydrolipoyllysine + Tetrahydrofolate <=> Dihydrolipoylprotein + 5,10-Methylenetetrahydrofolate + Ammonia (R04125, EC 2.1.2.10). Catalysed by glycine cleavage system T protein (aminomethyltransferase): gcvT (IRI77_20625).
3) Dihydrolipoylprotein => Lipoylprotein. Dihydrolipoylprotein + NAD+ <=> Lipoylprotein + NADH + H+ (R03815, EC 1.8.1.4). Catalysed by dihydrolipoyl dehydrogenase: lpdA.
4) From the substrate of step 2: Glycine + Tetrahydrofolate => Ammonia + 5,10-Methylenetetrahydrofolate. Glycine + Tetrahydrofolate + NAD+ <=> 5,10-Methylenetetrahydrofolate + Ammonia + CO2 + NADH + H+ (R01221, EC 1.4.1.27). Catalysed by glycine cleavage system P protein (glycine dehydrogenase) subunit 1: gcvPA; glycine cleavage system P protein (glycine dehydrogenase) subunit 2: gcvPB; dihydrolipoyl dehydrogenase: lpdA; glycine cleavage system T protein (aminomethyltransferase): gcvT; glycine cleavage system H protein: IRI77_00925, gcvH (IRI77_20620).

## Propanoyl-CoA metabolism, propanoyl-CoA => succinyl-CoA (module M00741, complete in this genome)
1) Propanoyl-CoA => (S)-Methylmalonyl-CoA. ATP + Propanoyl-CoA + HCO3- <=> ADP + Orthophosphate + (S)-Methylmalonyl-CoA (R01859, EC 6.4.1.3). Catalysed by propionyl-CoA carboxylase alpha subunit: accC (IRI77_20005); propionyl-CoA carboxylase beta subunit: IRI77_20000.
2) (S)-Methylmalonyl-CoA => (R)-Methylmalonyl-CoA. (R)-Methylmalonyl-CoA <=> (S)-Methylmalonyl-CoA (R02765, EC 5.1.99.1). Catalysed by methylmalonyl-CoA/ethylmalonyl-CoA epimerase: IRI77_05270.
3) (R)-Methylmalonyl-CoA <=> Succinyl-CoA (R00833, EC 5.4.99.2). Catalysed by methylmalonyl-CoA mutase: IRI77_05275, scpA (IRI77_05280); methylmalonyl-CoA mutase, N-terminal domain: IRI77_23665; methylmalonyl-CoA mutase, C-terminal domain: IRI77_23670.

## Pyruvate oxidation, pyruvate => acetyl-CoA (module M00307, complete in this genome)
1) Pyruvate + Thiamin diphosphate => 2-(alpha-Hydroxyethyl)thiamine diphosphate. Pyruvate + Thiamin diphosphate <=> 2-(alpha-Hydroxyethyl)thiamine diphosphate + CO2 (R00014, EC 1.2.4.1). Catalysed by pyruvate dehydrogenase E1 component: IRI77_03345.
2) 2-(alpha-Hydroxyethyl)thiamine diphosphate + Enzyme N6-(lipoyl)lysine <=> [Dihydrolipoyllysine-residue acetyltransferase] S-acetyldihydrolipoyllysine + Thiamin diphosphate (R03270, EC 1.2.4.1). Catalysed by pyruvate dehydrogenase E1 component: IRI77_03345.
3) [Dihydrolipoyllysine-residue acetyltransferase] S-acetyldihydrolipoyllysine => Acetyl-CoA + Enzyme N6-(dihydrolipoyl)lysine. Acetyl-CoA + Enzyme N6-(dihydrolipoyl)lysine <=> CoA + [Dihydrolipoyllysine-residue acetyltransferase] S-acetyldihydrolipoyllysine (R02569, EC 2.3.1.12). Catalysed by pyruvate dehydrogenase E2 component (dihydrolipoyllysine-residue acetyltransferase): sucB (IRI77_20950).
Alternative to steps 1-3: Pyruvate => Acetyl-CoA. Pyruvate + CoA + NAD+ <=> Acetyl-CoA + CO2 + NADH + H+ (R00209, EC 1.2.1.104). Catalysed by pyruvate dehydrogenase E1 component: IRI77_03345; dihydrolipoyl dehydrogenase: lpdA; pyruvate dehydrogenase E2 component (dihydrolipoyllysine-residue acetyltransferase): sucB. Alternatively: 2 Reduced ferredoxin + Acetyl-CoA + CO2 + 2 H+ <=> 2 Oxidized ferredoxin + Pyruvate + CoA (R01196, EC 1.2.7.1, 1.2.7.11). Catalysed by 2-oxoglutarate/2-oxoacid ferredoxin oxidoreductase subunit alpha: IRI77_27300, IRI77_32135; 2-oxoglutarate/2-oxoacid ferredoxin oxidoreductase subunit beta: IRI77_27295, IRI77_32130; pyruvate-ferredoxin/flavodoxin oxidoreductase: nifJ (IRI77_26685). Alternatively: Pyruvate + CoA + Oxidized flavodoxin <=> Acetyl-CoA + CO2 + Reduced flavodoxin (R10866, EC 1.2.8.1). Catalysed by pyruvate-ferredoxin/flavodoxin oxidoreductase: nifJ.
4) Enzyme N6-(dihydrolipoyl)lysine => Enzyme N6-(lipoyl)lysine. Reaction R07618 (lpdA), as in step 6 of module M00009.

## Cysteine biosynthesis, serine => cysteine (module M00021, complete in this genome)
1) L-Serine => O-Acetyl-L-serine. L-Serine + Acetyl-CoA <=> O-Acetyl-L-serine + CoA (R00586, EC 2.3.1.30). Catalysed by serine O-acetyltransferase: IRI77_17090, IRI77_37730.
2) O-Acetyl-L-serine + Hydrogen sulfide => L-Cysteine. O-Acetyl-L-serine + Hydrogen sulfide <=> L-Cysteine + Acetate (R00897, EC 2.5.1.47). Catalysed by cysteine synthase: cysK (IRI77_16970), IRI77_29840, IRI77_36360.

## Phosphate acetyltransferase-acetate kinase pathway, acetyl-CoA => acetate (module M00579, complete in this genome)
1) Acetyl-CoA <=> Acetyl phosphate. Acetyl-CoA + Orthophosphate <=> CoA + Acetyl phosphate (R00230, EC 2.3.1.8). Catalysed by phosphate acetyltransferase: IRI77_19530.
2) Acetyl phosphate <=> Acetate. ATP + Acetate <=> ADP + Acetyl phosphate (R00315, EC 2.7.2.1). Catalysed by acetate kinase: IRI77_03225, IRI77_30360, IRI77_35375.

## CAM (Crassulacean acid metabolism), light (module M00169, complete in this genome)
1) (S)-Malate <=> Pyruvate + CO2. (S)-Malate + NADP+ <=> Pyruvate + CO2 + NADPH + H+ (R00216, EC 1.1.1.40). Catalysed by malate dehydrogenase (oxaloacetate-decarboxylating)(NADP+): IRI77_16465.
2) Pyruvate => Phosphoenolpyruvate. ATP + Pyruvate + Orthophosphate <=> AMP + Phosphoenolpyruvate + Diphosphate (R00206, EC 2.7.9.1). Catalysed by pyruvate, orthophosphate dikinase: IRI77_34130.

## Formaldehyde assimilation, serine pathway (module M00346, partly present)
1) Glycine => L-Serine. 5,10-Methylenetetrahydrofolate + Glycine + H2O <=> Tetrahydrofolate + L-Serine (R00945, EC 2.1.2.1). Catalysed by glycine hydroxymethyltransferase: IRI77_12350.
2) L-Serine => Hydroxypyruvate. L-Serine + Glyoxylate <=> Hydroxypyruvate + Glycine (R00588, EC 2.6.1.45). Catalysed by alanine-glyoxylate transaminase / serine-glyoxylate transaminase / serine-pyruvate transaminase: IRI77_34015.
3) Hydroxypyruvate => D-Glycerate. Reaction R01388. No gene is listed for this step.
4) D-Glycerate => 2-Phospho-D-glycerate. D-Glycerate + ATP <=> 2-Phospho-D-glycerate + ADP (R08572, EC 2.7.1.165). Catalysed by glycerate 2-kinase: IRI77_20630.
5) 2-Phospho-D-glycerate <=> Phosphoenolpyruvate. Reaction R00658 (eno), as in step 9 of module M00001.
6) Phosphoenolpyruvate => Oxaloacetate. Reaction R00345. No gene is listed for this step.
7) Oxaloacetate <=> (S)-Malate. Reaction R00342 (mdh), as in step 10 of module M00009.
8) (S)-Malate => L-Malyl-CoA. Reaction R01256. No gene is listed for this step.
9) L-Malyl-CoA <=> Glyoxylate. Reaction R00473. No gene is listed for this step.
10) Glyoxylate => Glycine. Reaction R00588 (IRI77_34015), as in step 2 of module M00346.

## Semi-phosphorylative Entner-Doudoroff pathway, gluconate => glycerate-3P (module M00308, partly present)
1) D-Gluconic acid => 2-Dehydro-3-deoxy-D-gluconate. Reaction R01538. No gene is listed for this step.
2) 2-Dehydro-3-deoxy-D-gluconate => 2-Dehydro-3-deoxy-6-phospho-D-gluconate. ATP + 2-Dehydro-3-deoxy-D-gluconate <=> ADP + 2-Dehydro-3-deoxy-6-phospho-D-gluconate (R01541, EC 2.7.1.45). Catalysed by 2-dehydro-3-deoxygluconokinase: IRI77_04640, IRI77_08990.
3) 2-Dehydro-3-deoxy-6-phospho-D-gluconate <=> D-Glyceraldehyde 3-phosphate + Pyruvate (R05605, EC 4.1.2.14). Catalysed by 2-dehydro-3-deoxyphosphogluconate aldolase / (4S)-4-hydroxy-2-oxoglutarate aldolase: eda (IRI77_06965), IRI77_16710.
4) D-Glyceraldehyde 3-phosphate <=> 3-Phospho-D-glyceroyl phosphate. Reaction R01061 (gap), as in step 6 of module M00001.
5) 3-Phospho-D-glyceroyl phosphate <=> 3-Phospho-D-glycerate. Reaction R01512 (IRI77_14670), as in step 7 of module M00001.

## Serine biosynthesis, glycerate-3P => serine (module M00020, partly present)
1) 3-Phospho-D-glycerate => 3-Phosphonooxypyruvate. 3-Phospho-D-glycerate + NAD+ <=> 3-Phosphonooxypyruvate + NADH + H+ (R01513, EC 1.1.1.95). Catalysed by D-3-phosphoglycerate dehydrogenase / 2-oxoglutarate reductase: IRI77_21355, serA (IRI77_32220).
2) 3-Phosphonooxypyruvate => O-Phospho-L-serine. Reaction R04173. No gene is listed for this step.
3) O-Phospho-L-serine => L-Serine. O-Phospho-L-serine + H2O <=> L-Serine + Orthophosphate (R00582, EC 3.1.3.3). Catalysed by phosphoserine phosphatase: serB (IRI77_37175).

## Further reactions
Acetyl-CoA => Malonyl-CoA. ATP + Acetyl-CoA + HCO3- <=> ADP + Orthophosphate + Malonyl-CoA (R00742, EC 6.4.1.2). Catalysed by acetyl-CoA carboxylase, biotin carboxylase subunit: accC (IRI77_01015); acetyl-CoA carboxylase carboxyl transferase subunit alpha: IRI77_23730; acetyl-CoA carboxylase carboxyl transferase subunit beta: IRI77_30195; acetyl-CoA carboxylase biotin carboxyl carrier protein: accB (IRI77_01020).
(S)-3-Hydroxybutanoyl-CoA <=> Acetoacetyl-CoA. (S)-3-Hydroxybutanoyl-CoA + NAD+ <=> Acetoacetyl-CoA + NADH + H+ (R01975, EC 1.1.1.35). Catalysed by 3-hydroxyacyl-CoA dehydrogenase: IRI77_31615.
Acetoacetyl-CoA <=> Acetyl-CoA. 2 Acetyl-CoA <=> CoA + Acetoacetyl-CoA (R00238, EC 2.3.1.9). Catalysed by acetyl-CoA C-acetyltransferase: IRI77_07660, IRI77_22295.
(2S)-Ethylmalonyl-CoA <=> (2R)-Ethylmalonyl-CoA (R09979, EC 5.1.99.1). Catalysed by methylmalonyl-CoA/ethylmalonyl-CoA epimerase: IRI77_05270.
D-Erythrose 4-phosphate + Glycerone phosphate => Sedoheptulose 1,7-bisphosphate. Sedoheptulose 1,7-bisphosphate <=> Glycerone phosphate + D-Erythrose 4-phosphate (R01829, EC 4.1.2.13). Catalysed by fructose-bisphosphate aldolase, class II: IRI77_32635; fructose-bisphosphate aldolase, class I: IRI77_23105.
Pyruvate => Oxaloacetate. ATP + Pyruvate + HCO3- <=> ADP + Orthophosphate + Oxaloacetate (R00344, EC 6.4.1.1). Catalysed by pyruvate carboxylase: IRI77_28730.
Glyoxylate + L-Glutamate => 2-Oxoglutarate + Glycine. Glycine + 2-Oxoglutarate <=> Glyoxylate + L-Glutamate (R00372, EC 2.6.1.44). Catalysed by alanine-glyoxylate transaminase / serine-glyoxylate transaminase / serine-pyruvate transaminase: IRI77_34015.
Glyoxylate => Glycine. L-Alanine + Glyoxylate <=> Pyruvate + Glycine (R00369, EC 2.6.1.44). Catalysed by alanine-glyoxylate transaminase / serine-glyoxylate transaminase / serine-pyruvate transaminase: IRI77_34015.
(S)-Malate <=> Pyruvate. (S)-Malate + NAD+ <=> Pyruvate + CO2 + NADH + H+ (R00214, EC 1.1.1.38). Catalysed by malate dehydrogenase (oxaloacetate-decarboxylating): IRI77_27040.
Acetate => Acetyl-CoA. ATP + Acetate + CoA <=> AMP + Diphosphate + Acetyl-CoA (R00235, EC 6.2.1.1). Catalysed by acetyl-CoA synthetase: acs (IRI77_03735).
CO2 => Formate. Formate + NADP+ <=> CO2 + NADPH + H+ (R00134, EC 1.17.1.10). Catalysed by formate dehydrogenase (NADP+) beta subunit: IRI77_15560.
10-Formyltetrahydrofolate => 5,10-Methenyltetrahydrofolate. 5,10-Methenyltetrahydrofolate + H2O <=> 10-Formyltetrahydrofolate + H+ (R01655, EC 3.5.4.9). Catalysed by methylenetetrahydrofolate dehydrogenase (NADP+) / methenyltetrahydrofolate cyclohydrolase: folD (IRI77_11350).
5,10-Methenyltetrahydrofolate => 5,10-Methylenetetrahydrofolate. 5,10-Methylenetetrahydrofolate + NADP+ <=> 5,10-Methenyltetrahydrofolate + NADPH (R01220, EC 1.5.1.5). Catalysed by methylenetetrahydrofolate dehydrogenase (NADP+) / methenyltetrahydrofolate cyclohydrolase: folD.
3-Oxopropanoate => Acetyl-CoA. 3-Oxopropanoate + CoA + NAD+ <=> Acetyl-CoA + CO2 + NADH + H+ (R00705, EC 1.2.1.18, 1.2.1.27). Catalysed by malonate-semialdehyde dehydrogenase (acetylating) / methylmalonate-semialdehyde dehydrogenase: IRI77_09310.
3-Oxopropanoate => Acetyl-CoA. 3-Oxopropanoate + CoA + NADP+ <=> Acetyl-CoA + CO2 + NADPH + H+ (R00706, EC 1.2.1.18). Catalysed by malonate-semialdehyde dehydrogenase (acetylating) / methylmalonate-semialdehyde dehydrogenase: IRI77_09310.
Oxaloacetate => Phosphoenolpyruvate. ATP + Oxaloacetate <=> ADP + Phosphoenolpyruvate + CO2 (R00341, EC 4.1.1.49). Catalysed by phosphoenolpyruvate carboxykinase (ATP): pckA (IRI77_12755), pckA (IRI77_16820).
D-Ribose 5-phosphate <=> 5-Phospho-alpha-D-ribose 1-diphosphate. ATP + D-Ribose 5-phosphate <=> AMP + 5-Phospho-alpha-D-ribose 1-diphosphate (R01049, EC 2.7.6.1). Catalysed by ribose-phosphate pyrophosphokinase: IRI77_07425.
2-Oxoglutarate <=> L-Glutamate. L-Glutamate + NADP+ + H2O <=> 2-Oxoglutarate + Ammonia + NADPH + H+ (R00248, EC 1.4.1.3). Catalysed by glutamate dehydrogenase (NAD(P)+): IRI77_02330.
(Z)-But-2-ene-1,2,3-tricarboxylate <=> (2S,3R)-3-Hydroxybutane-1,2,3-tricarboxylate. (2S,3R)-3-Hydroxybutane-1,2,3-tricarboxylate <=> (Z)-But-2-ene-1,2,3-tricarboxylate + H2O (R04425, EC 4.2.1.99). Catalysed by aconitate hydratase A / 2-methylisocitrate dehydratase: acnA.
4-Hydroxybutanoic acid <=> 4-Hydroxybutyryl-CoA. 4-Hydroxybutanoic acid + Acetyl-CoA <=> 4-Hydroxybutyryl-CoA + Acetate (R05336, EC 2.8.3.-). Catalysed by 4-hydroxybutyrate CoA-transferase: IRI77_06635, IRI77_33015.
(S)-3-Hydroxybutanoyl-CoA <=> Acetoacetyl-CoA. (S)-3-Hydroxybutanoyl-CoA + NADP+ <=> Acetoacetyl-CoA + NADPH + H+ (R01976, EC 1.1.1.157). Catalysed by 3-hydroxybutyryl-CoA dehydrogenase: IRI77_16140.
2-Oxoglutarate => Succinyl-CoA. 2-Oxoglutarate + CoA + NAD+ <=> Succinyl-CoA + CO2 + NADH + H+ (R08549, EC 1.2.1.105). Catalysed by dihydrolipoyl dehydrogenase: lpdA; multifunctional 2-oxoglutarate metabolism enzyme: IRI77_23650.
alpha-D-Glucose 6-phosphate <=> beta-D-Fructose 6-phosphate (R02740, EC 5.3.1.9). Catalysed by glucose-6-phosphate isomerase: IRI77_00705.
L-Serine => Ammonia + Pyruvate. L-Serine <=> Pyruvate + Ammonia (R00220, EC 4.3.1.17, 4.3.1.19). Catalysed by L-serine dehydratase: IRI77_23155; threonine dehydratase: IRI77_01945.
Formate => CO2. Formate + NAD+ <=> H+ + CO2 + NADH (R00519, EC 1.17.1.9). Catalysed by formate dehydrogenase iron-sulfur subunit: IRI77_00930.
Links beta-D-Glucose and D-Glucono-1,5-lactone. beta-D-Glucose + NAD+ <=> D-Glucono-1,5-lactone + NADH + H+ (R01520, EC 1.1.1.47). Catalysed by glucose 1-dehydrogenase: IRI77_00125, IRI77_16115.
D-Glucono-1,5-lactone => D-Gluconic acid. D-Glucono-1,5-lactone + H2O <=> D-Gluconic acid (R01519, EC 3.1.1.17). Catalysed by gluconolactonase: IRI77_01200, IRI77_13460, IRI77_21255, IRI77_26745.
Links beta-D-Glucose and D-Glucono-1,5-lactone. beta-D-Glucose + NADP+ <=> D-Glucono-1,5-lactone + NADPH + H+ (R01521, EC 1.1.1.47). Catalysed by glucose 1-dehydrogenase: IRI77_00125, IRI77_16115.

## Other genes on the map
IRI77_01345: alcohol dehydrogenase catalytic domain-containing protein [K22969; EC 1.1.1.47]

## Modules complete in this genome
Cysteine biosynthesis, serine => cysteine (M00021)
Citrate cycle, first carbon oxidation, oxaloacetate => 2-oxoglutarate (M00010)
Citrate cycle, second carbon oxidation, 2-oxoglutarate => oxaloacetate (M00011)
Glycolysis, core module involving three-carbon compounds (M00002)
Pentose phosphate pathway (Pentose phosphate cycle) (M00004)
PRPP biosynthesis, ribose-5P => PRPP (M00005)
Pentose phosphate pathway, oxidative phase, glucose-6P => ribulose-5P (M00006)
Glycolysis (Embden-Meyerhof pathway), glucose => pyruvate (M00001)
Pentose phosphate pathway, non-oxidative phase, fructose-6P => ribose-5P (M00007)
Citrate cycle (TCA cycle, Krebs cycle) (M00009)
Propanoyl-CoA metabolism, propanoyl-CoA => succinyl-CoA (M00741)
Glycine cleavage system (M00621)
Phosphate acetyltransferase-acetate kinase pathway, acetyl-CoA => acetate (M00579)
Pyruvate oxidation, pyruvate => acetyl-CoA (M00307)
CAM (Crassulacean acid metabolism), light (M00169)
